Path2Models BMID000000140868: Valine, leucine and isoleucine degradation
Organism: Clostridium botulinum (strain 657 / Type Ba4)
15 reactions and 17 genes.
The model assigns no subsystems; reactions are grouped by the KEGG pathway of their KEGG reaction, so a group may be only a fragment of its pathway. Arrows are two-way because the pipeline did not curate directions.

- CoA + acetoacetyl-CoA(4-) ⇌ 2 acetyl-CoA(4-) in the intracellular. Acetyl-CoA:acetyl-CoA C-acetyltransferase (EC 2.3.1.16, 2.3.1.9), encoded by CLJ_B3472. KEGG R00238.
- AH2 + methacrylyl-CoA ⇌ isobutyryl-CoA + an oxidized electron acceptor in the intracellular. 2-methylpropanoyl-CoA:(acceptor) 2,3-oxidoreductase (EC 1.3.8.1, 1.3.8.7, 1.3.99.-, 1.3.99.12), encoded by CLJ_B2404 or CLJ_B3471. KEGG R02661.
- AH2 + 2-methylbut-2-enoyl-CoA ⇌ 2-methylbutanoyl-CoA + an oxidized electron acceptor in the intracellular. (S)-2-methylbutanoyl-CoA:acceptor 2,3-oxidoreductase (EC 1.3.8.1, 1.3.8.7, 1.3.99.12, 1.3.99.2, 1.3.99.3), encoded by CLJ_B2404 or CLJ_B3471. KEGG R03172.
- dihydrolipoylprotein + 2-methylbutanoyl-CoA ⇌ CoA + [Dihydrolipoyllysine-residue (2-methylpropanoyl)transferase] S-(2-methylbutanoyl)dihydrolipoyllysine in the intracellular. (S)-2-methylbutanoyl-CoA:enzyme N6-(dihydrolipoyl)lysine S-(2-methylbutanoyl)transferase (EC 2.3.1.168), encoded by CLJ_B0772 or CLJ_B1743. KEGG R03174.
- H(+) + [Dihydrolipoyllysine-residue (2-methylpropanoyl)transferase] S-(2-methylbutanoyl)dihydrolipoyllysine + Thiamine diphosphate ⇌ 2-Methyl-1-hydroxybutyl-TPP + Enzyme N6-(lipoyl)lysine in the intracellular. R07604 (EC 1.2.4.4), encoded by CLJ_B0772 or CLJ_B1743. KEGG R07604.
- 2 H(+) + (S)-3-methyl-2-oxovalerate + Thiamine diphosphate ⇌ CO(2) + 2-Methyl-1-hydroxybutyl-TPP in the intracellular. R07603 (EC 1.2.4.4), encoded by CLJ_B0772 or CLJ_B1743. KEGG R07603.
- H(+) + CO(2) + reduced ferredoxin + isobutyryl-CoA ⇌ CoA + oxidized ferredoxin + 3-methyl-2-oxobutanoate in the intracellular. 3-methyl-2-oxobutanoate:ferredoxin oxidoreductase (decarboxylating;CoA-2-methylpropanoylating) (EC 1.2.7.7), encoded by MetaCyc_GCP3_3684_MONOMER. KEGG R07160.
- 3-methyl-2-oxobutanoate + L-glutamate ⇌ L-valine zwitterion + 2-oxoglutarate in the intracellular. L-Valine:2-oxoglutarate aminotransferase (EC 2.6.1.42, 2.6.1.6), encoded by CLJ_B0953 or CLJ_B2983 or MetaCyc_GCP3_2950_MONOMER or MetaCyc_GCP3_935_MONOMER. KEGG R01214.
- 2-oxoglutarate + L-isoleucine zwitterion ⇌ (S)-3-methyl-2-oxovalerate + L-glutamate in the intracellular. L-Isoleucine:2-oxoglutarate aminotransferase (EC 2.6.1.42, 2.6.1.67), encoded by CLJ_B0953 or CLJ_B2983 or MetaCyc_GCP3_2950_MONOMER or MetaCyc_GCP3_935_MONOMER. KEGG R02199.
- H2O + L-isoleucine zwitterion + dioxygen ⇌ NH4(+) + hydrogen peroxide + (S)-3-methyl-2-oxovalerate in the intracellular. L-Isoleucine:oxygen oxidoreductase (deaminating) (EC 1.4.3.2), encoded by CLJ_B0953 or CLJ_B2983. KEGG R02197.
- H(+) + NADH(2-) + NH4(+) + 4-methyl-2-oxopentanoate ⇌ L-leucine zwitterion + H2O + NAD(+) in the intracellular. L-leucine:NAD+ oxidoreductase (deaminating) (EC 1.4.1.9), encoded by CLJ_B0953 or CLJ_B2983. KEGG R01088.
- 4-methyl-2-oxopentanoate + L-glutamate ⇌ L-leucine zwitterion + 2-oxoglutarate in the intracellular. L-Leucine:2-oxoglutarate aminotransferase (EC 2.6.1.42, 2.6.1.6, 2.6.1.67), encoded by CLJ_B0953 or CLJ_B2983 or MetaCyc_GCP3_2950_MONOMER or MetaCyc_GCP3_935_MONOMER. KEGG R01090.
- H(+) + NADH(2-) + Enzyme N6-(lipoyl)lysine ⇌ dihydrolipoylprotein + NAD(+) in the intracellular. enzyme N6-(dihydrolipoyl)lysine:NAD+ oxidoreductase (EC 1.8.1.4), encoded by CLJ_B0772 or CLJ_B1743 or CLJ_B3729 or CLJ_B3730 or CLJ_B3731 or CLJ_B1739 or CLJ_B1740 or CLJ_B1742. KEGG R07618.
- H2O + NAD(+) + (S)-methylmalonate semialdehyde ⇌ 2 H(+) + NADH(2-) + methylmalonate(2-) in the intracellular. (S)-Methylmalonate semialdehyde:NAD+ oxidoreductase (EC 1.2.1.3), encoded by CLJ_B1148. KEGG R03869.
- H(+) + NADH(2-) + NH4(+) + 3-methyl-2-oxobutanoate ⇌ L-valine zwitterion + H2O + NAD(+) in the intracellular. L-Valine:NAD+ oxidoreductase(deaminating) (EC 1.4.1.23, 1.4.1.9), encoded by CLJ_B0953 or CLJ_B2983. KEGG R01434.